One subsystem of 1781068.0 (lanl/friendlyNets), a genome-scale metabolic model of Microbulbifer flavimaris: 4 reactions and 4 genes.
The model file names no subsystems; reactions are grouped by the subsystem or pathway that their identifiers have in BiGG, VMH, KEGG or MetaCyc, so a group may be only a fragment of its pathway.

- L-Lysine + H+ -> Cadaverine + CO2 in the cytosol. L-lysine carboxy-lyase (cadaverine-forming) (EC 4.1.1.18), encoded by WP_067080363.1 or WP_082679424.1.
- 5-Oxopentanoate + H2O + NAD -> Glutarate + NADH + 2 H+ in the cytosol. glutarate-semialdehyde:NAD+ oxidoreductase (EC 1.2.1.20), encoded by WP_067087141.1.
- L-Lysine <-> L-beta-Lysine in the cytosol. L-Lysine 2,3-aminomutase (EC 5.4.3.2), encoded by WP_067084260.1.
- 2-Oxo-6-aminocaproate -> delta1-Piperideine-2-carboxylate + H2O + H+ in the cytosol. 6-Amino-2-oxohexanoate cyclation, no gene assigned.

Subsystem: Lysine degradation